2702.103 (emmamglass/bacterialvaginosis_interactions): Starch and sucrose metabolism
Organism: Gardnerella vaginalis
13 reactions and 18 genes.
The model file names no subsystems; reactions are grouped by the subsystem or pathway that their identifiers have in BiGG, VMH, KEGG or MetaCyc, so a group may be only a fragment of its pathway.
Identifiers like gwc:GWCH70_0704 are KEGG genes, often of other species, which seem to stand in for this genome's matching genes.

1. maltose glucohydrolase, EC 3.2.1.20
   Maltose + H2O ⇌ 2 ALPHA-D-GLUCOSE  (cytosol)
   Genes: gwc:GWCH70_0704 or bfr:BF1397 or ane:AN27039_2097

2. R06088, EC 3.2.1.20, 3.2.1.26, 3.2.1.48
   H2O + Sucrose ⇌ FRUCTOSE + ALPHA-D-GLUCOSE  (cytosol)
   Genes: gwc:GWCH70_0704 or bfr:BF1397 or ane:AN27039_2097

3. Alpha,Alpha-Trehalose:Orthophosphate Beta-D-Glucosyltransferase, EC 2.4.1.64
   beta-D-Glucose 1-phosphate + ALPHA-D-GLUCOSE → TRHL + Phosphate  (cytosol)
   Genes: tte:TTE0807

4. Maltose alpha-D-glucosylmutase, EC 5.4.99.16
   Maltose ⇌ TRHL  (cytosol)
   Genes: gvg:HMPREF0421_20243

5. Isomaltose 6-alpha-D-glucanohydrolase, EC 3.2.1.10
   Brachiose + H2O ⇌ beta-D-Glucose + ALPHA-D-GLUCOSE  (cytosol)
   Genes: gvh:HMPREF9231_0082

6. Cellobiose Glucohydrolase, EC 3.2.1.21
   CELB + H2O ⇌ 2 beta-D-Glucose  (cytosol)
   Genes: now:GBF35_11770 or noa:BKM31_32915

7. 1,4-beta-D-Glucan glucohydrolase, EC 3.2.1.74
   H2O + Cellopentaose ⇌ Cellotetraose + ALPHA-D-GLUCOSE  (cytosol)

8. Hexokinase, EC 2.7.1.1, 2.7.1.4
   ATP + FRUCTOSE ⇌ ADP + H+ + 6-O-phosphonato-beta-D-fructofuranose  (cytosol)
   Genes: gvh:HMPREF9231_0350

9. 1,4-alpha-D-Glucan:orthophosphate alpha-D-glucosyltransferase, EC 2.4.1.1
   Glucose-1-phosphate + Amylose ⇌ Starch + Phosphate  (cytosol)
   Genes: gvh:HMPREF9231_0237 or gvh:HMPREF9231_0120 or ppac:PAP_09225 or gvh:HMPREF9231_1311 or gvg:HMPREF0421_21227 or gvh:HMPREF9231_0024

10. D-Glucoside glucohydrolase, EC 3.2.1.21
   D-Glucoside + H2O ⇌ ROH + D-Glucose  (cytosol)
   Genes: now:GBF35_11770 or noa:BKM31_32915

11. 1,4-beta-D-Glucan glucohydrolase, EC 3.2.1.74
   Celloheptaose + H2O ⇌ Cellohexaose + D-Glucose  (cytosol)

12. 1,4-beta-D-Glucan glucohydrolase, EC 3.2.1.74
   H2O + Cellohexaose ⇌ Cellopentaose + D-Glucose  (cytosol)

13. beta-D-Glucose 1-phosphate 1,6-phosphomutase, EC 5.4.2.6
   beta-D-Glucose 1-phosphate ⇌ beta-D-Glucose 6-phosphate  (cytosol)
   Genes: gvg:HMPREF0421_21248 or mbu:Mbur_1556 or aarg:Aargi30884_05980

Genes: gwc:GWCH70_0704, bfr:BF1397, ane:AN27039_2097, gvh:HMPREF9231_0237, gvh:HMPREF9231_0120, ppac:PAP_09225, gvh:HMPREF9231_1311, gvg:HMPREF0421_21227, gvh:HMPREF9231_0024, now:GBF35_11770, noa:BKM31_32915, tte:TTE0807, gvh:HMPREF9231_0082, gvg:HMPREF0421_21248, mbu:Mbur_1556, aarg:Aargi30884_05980, gvg:HMPREF0421_20243, gvh:HMPREF9231_0350